Butanoate metabolism in Staphylococcus aureus subsp aureus CIGC345D
Subsystem of AGORA2 Staphylococcus aureus subsp aureus CIGC345D, a genome-scale metabolic model of Staphylococcus aureus subsp aureus CIGC345D, version 2.01. It holds 5 reactions and 5 genes.

reaction | equation | compartment | EC | gene rule | PMID
ACLDC: acetolactate decarboxylase | (S)-2-Acetolactate + H+ -> (R)-Acetoin + CO2 | cytosol | 4.1.1.5 | DH57_RS04535 or DH57_RS09890 | -
ACTNDH: acetoin dehydrogenase complex | (R)-Acetoin + CoA + NAD+ <-> Acetaldehyde + Acetyl-CoA + H+ + NADH | cytosol | 2.3.1.190 | - | -
BTDD_RR: R R butanediol dehydrogenase | R R 2 3 Butanediol + NAD+ <-> (R)-Acetoin + H+ + NADH | cytosol | 1.1.1.4 | DH57_RS08780 | -
ACOAD1: acyl-CoA dehydrogenase (butanoyl-CoA) | crotonoyl-CoA(4-) + H+ + NADH <-> Butanoyl-CoA + NAD+ | cytosol | 1.3.8.1 | DH57_RS04905 or DH57_RS08535 | -
ACOAD2: acyl-CoA dehydrogenase (hexanoyl-CoA) | H+ + trans-Hex-2-enoyl-CoA + NADH <-> Hexanoyl-CoA (n-C6:0CoA) + NAD+ | cytosol | 1.3.8.1 | DH57_RS04905 or DH57_RS08535 | -